Pathway: DNA replication - Chlamydia trachomatis RC-F(s)/342
KEGG pathway ctfs03030
Organism: Chlamydia trachomatis RC-F(s)/342 (Prokaryotes > Bacteria > Chlamydiota > Chlamydia)
Projected from a reference pathway through KEGG orthologs, so not all of it need apply to this organism.
Class: Genetic Information Processing > Replication and repair

[Genes]
- CTRC342_01385: DNA polymerase III subunit epsilon [K02342; EC 2.7.7.7]
- CTRC342_02865: DNA polymerase III subunit epsilon [K02342; EC 2.7.7.7]
- dnaE (CTRC342_02915): DNA polymerase III subunit alpha [K02337; EC 2.7.7.7]
- CTRC342_01000: DNA polymerase III subunit delta' [K02343; EC 2.7.7.7]
- CTRC342_01770: DNA polymerase III subunits gamma and tau [K02343; EC 2.7.7.7]
- CTRC342_00250: hypothetical protein [K02340; EC 2.7.7.7]
- CTRC342_00395: DNA polymerase III subunit beta [K02338; EC 2.7.7.7]
- CTRC342_02670: replicative DNA helicase [K02314; EC 5.6.2.3]
- dnaG (CTRC342_04425): DNA primase [K02316; EC 2.7.7.101]
- CTRC342_00235: single-stranded DNA-binding protein [K03111]
- rnhB (CTRC342_00155): ribonuclease HII [K03470; EC 3.1.26.4]
- CTRC342_00050: ribonuclease HIII [K03471; EC 3.1.26.4]
- ligA (CTRC342_00785): NAD-dependent DNA ligase LigA [K01972; EC 6.5.1.2]
